One subsystem of SRR9275400.asm1 (Gibbons-Lab/2021_microbiome_course_data), a genome-scale metabolic model of an organism or community that the file does not name: 20 reactions and 18 genes.
The model file names no subsystems; reactions are grouped by the subsystem or pathway that their identifiers have in BiGG, VMH, KEGG or MetaCyc, so a group may be only a fragment of its pathway.

- L-Alanine + (S)-Methylmalonate semialdehyde <=> L-3-Amino-isobutanoate + Pyruvate in the cytosol. L 3 aminoisobutyrate transaminase, encoded by k79_117_35.
- 2-Oxobutanoate + H+ + Pyruvate => (S)-2-Aceto-2-hydroxybutanoate + CO2 in the cytosol. 2-aceto-2-hydroxybutanoate synthase (EC 2.2.1.6), encoded by k79_38_10 or k79_43_23 or (k79_38_10 and k79_43_23).
- (S)-2-Aceto-2-hydroxybutanoate + H+ + NADPH <=> (R)-2,3-Dihydroxy-3-methylpentanoate + NADP+ in the cytosol. Ketol-acid reductoisomerase (2-Acetolactate) (EC 1.1.1.86), encoded by k79_38_13.
- (R)-2,3-Dihydroxy-3-methylpentanoate => (S)-3-Methyl-2-oxopentanoate + H2O in the cytosol. Dihydroxy-acid dehydratase (2,3-dihydroxy-3-methylpentanoate) (EC 4.2.1.9), encoded by k79_38_9.
- 2-Oxoglutarate + L-Isoleucine <=> (S)-3-Methyl-2-oxopentanoate + L-Glutamate in the cytosol. Isoleucine transaminase (EC 2.6.1.42), encoded by k79_233_5.
- 2-Oxoglutarate + L-Leucine <=> 4-Methyl-2-oxopentanoate + L-Glutamate in the cytosol. Leucine transaminase (EC 2.6.1.42, 2.6.1.6, 2.6.1.67), encoded by k79_233_5.
- 2-Oxoglutarate + L-Valine <=> 3-Methyl-2-oxobutanoate + L-Glutamate in the cytosol. Valine transaminase (EC 2.6.1.42, 2.6.1.6), encoded by k79_194_26 or k79_233_5.
- 3-Methyl-2-oxobutanoate + Acetyl-CoA + H2O => 3-Carboxy-3-hydroxy-4-methylpentanoate + CoA + H+ in the cytosol. 2-isopropylmalate synthase (EC 2.3.3.13), encoded by k79_197_12 or k79_197_15.
- 2-Isopropylmaleate + H2O <=> 3-Carboxy-3-hydroxy-4-methylpentanoate in the cytosol. 2-isopropylmalate hydratase (EC 4.2.1.33), encoded by k79_197_13 or k79_197_14 or (k79_197_13 and k79_197_14).
- H+ + 2 Pyruvate => (S)-2-Acetolactate + CO2 in the cytosol. Acetolactate synthase (EC 2.2.1.6), encoded by k79_38_10 or k79_43_23 or (k79_38_10 and k79_43_23).
- (R)-2,3-Dihydroxy-3-methylbutanoate + NADP+ <=> (S)-2-Acetolactate + H+ + NADPH in the cytosol. Ketol-acid reductoisomerase (2,3-dihydroxy-3-methylbutanoate) (EC 1.1.1.383, 1.1.1.86), encoded by k79_38_13.
- (R)-2,3-Dihydroxy-3-methylbutanoate => 3-Methyl-2-oxobutanoate + H2O in the cytosol. Dihydroxy-acid dehydratase (2,3-dihydroxy-3-methylbutanoate) (EC 4.2.1.9), encoded by k79_38_9.
- 2 methylbutyraldehyde + NADH <=> H+ + Isobutanol + NAD+ in the cytosol. IBHH, encoded by k79_187_41.
- 3-Carboxy-2-hydroxy-4-methylpentanoate + NAD+ => 3-Carboxy-4-methyl-2-oxopentanoate + H+ + NADH in the cytosol. 3-isopropylmalate dehydrogenase (EC 1.1.1.85), encoded by k79_197_10 or k79_38_16.
- 3-Carboxy-4-methyl-2-oxopentanoate + H+ => 4-Methyl-2-oxopentanoate + CO2 in the cytosol. 2-Oxo-4-methyl-3-carboxypentanoate decarboxylation (EC 1.1.1.85), encoded by k79_197_10 or k79_38_16 (can also be spontaneous).
- 3-Carboxy-2-hydroxy-4-methylpentanoate <=> 2-Isopropylmaleate + H2O in the cytosol. 3-isopropylmalate dehydratase (EC 4.2.1.33), encoded by k79_197_13 or k79_197_14 or (k79_197_13 and k79_197_14).
- 3-Methylbutanoic acid + ATP + CoA => AMP + Isovaleryl-CoA + Diphosphate in the cytosol. Isovaleryl CoA synthetase, encoded by k79_89_33.
- FAD + 2-methylbutanoyl-CoA => Trans-2-Methylbut-2-enoyl-CoA + FADH2 + 4 H+ in the cytosol. MB2CFO, encoded by k79_304_60.
- L-Threonine => 2-Oxobutanoate + Ammonium in the cytosol. L-threonine deaminase (EC 4.3.1.19), encoded by k79_217_2 or k79_38_10 or k79_72_20.
- 2-Oxobutanoate + Hydroxy ethyl Thiamin diphosphate => (S)-2-Aceto-2-hydroxybutanoate + Thiamine diphosphate in the cytosol. Isoleucine biosynthesi step i, encoded by k79_38_10.

Subsystem: Valine, leucine, and isoleucine metabolism